One subsystem of GCA_029023785.1 (dienerlab/2026_strain_course), a genome-scale metabolic model of an organism or community that the file does not name: 3 reactions and 1 gene.

1. S-(hydroxymethyl)glutathione dehydrogenase, EC 1.1.1.284
   NAD + S-(Hydroxymethyl)glutathione => H+ + NADH + S-Formylglutathione  (cytosol)
   Genes: CP118955_1_278

2. NAD-linked formaldehyde dehydrogenase, EC 1.1.1.284
   NAD + GSH + Formaldehyde <=> H+ + NADH + S-Formylglutathione  (cytosol)
   Genes: CP118955_1_278

3. S-(hydroxymethyl)glutathione:NADP+ oxidoreductase, EC 1.1.1.284
   NADP + S-(Hydroxymethyl)glutathione => H+ + NADPH + S-Formylglutathione  (cytosol)
   Genes: CP118955_1_278

Subsystem: formaldehyde oxidation II (glutathione-dependent)